Pathway: Homologous recombination - kgo
KEGG pathway kgo03440
Organism: kgo
Genes are placed on KEGG's reference pathway by orthology. The organism may not use every step.
Class: Genetic Information Processing > Replication and repair

Homologous recombination (HR) is essential for the accurate repair of DNA double-strand breaks (DSBs), potentially lethal lesions. HR takes place in the late S-G2 phase of the cell cycle and involves the generation of a single-stranded region of DNA, followed by strand invasion, formation of a Holliday junction, DNA synthesis using the intact strand as a template, branch migration and resolution. It is investigated that RecA/Rad51 family proteins play a central role. The breast cancer susceptibility protein Brca2 and the RecQ helicase BLM (Bloom syndrome mutated) are tumor suppressors that maintain genome integrity, at least in part, through HR.

Genes
* CEW81_23090: single-stranded DNA-binding protein [K03111]
* recA (CEW81_05335): recombinase RecA [K03553]
* CEW81_09905: Holliday junction branch migration protein RuvA [K03550]
* CEW81_09910: Holliday junction branch migration DNA helicase RuvB [K03551; EC 5.6.2.4]
* CEW81_20110: DNA polymerase III subunit alpha [K02337; EC 2.7.7.7]
* CEW81_00010: DNA polymerase III subunit beta [K02338; EC 2.7.7.7]
* CEW81_10005: DNA polymerase III subunit theta [K02345; EC 2.7.7.7]
* CEW81_05915: DNA polymerase III subunit theta [K02345; EC 2.7.7.7]
* CEW81_21960: DNA polymerase III subunit chi [K02339; EC 2.7.7.7]
